One subsystem of filtered-Reactions.tbl (DriesClose/Validation-PaRMMoSaHN), a genome-scale metabolic model of an organism or community that the file does not name: 16 reactions and 6 genes.

- H+ + ADP + Phosphoenolpyruvate => Pyruvate + ATP in the cytosol. ATP:pyruvate 2-O-phosphotransferase (EC 2.7.1.40), encoded by BCPNCO_02830 or BCPNCO_05470. KEGG R00200; MetaNetX MNXR103371.
- 2-Oxoglutarate + L-Aspartate <=> L-Glutamate + Oxaloacetate in the cytosol. L-Aspartate:2-oxoglutarate aminotransferase (EC 2.6.1.1), encoded by BCPNCO_02110 or BCPNCO_09390. KEGG R00355; MetaNetX MNXR96079.
- 2-Oxoglutarate + L-Phenylalanine <=> L-Glutamate + Phenylpyruvate in the cytosol. L-Phenylalanine:2-oxoglutarate aminotransferase (EC 2.6.1.1, 2.6.1.57, 2.6.1.27), encoded by BCPNCO_02110 or BCPNCO_08855 or BCPNCO_09390. MetaNetX MNXR102631.
- 2-Oxoglutarate + L-Tyrosine <=> L-Glutamate + p-hydroxyphenylpyruvate in the cytosol. L-Tyrosine:2-oxoglutarate aminotransferase (EC 2.6.1.1), encoded by BCPNCO_02110 or BCPNCO_08855 or BCPNCO_09390. KEGG R00734; MetaNetX MNXR105000.
- 2-Oxoglutarate + L-Cysteine <=> L-Glutamate + Mercaptopyruvate in the cytosol. L-Cysteine:2-oxoglutarate aminotransferase (EC 2.6.1.1), encoded by BCPNCO_02110 or BCPNCO_09390. KEGG R00895, R00896; MetaNetX MNXR96990.
- 2-Oxoglutarate + L-Cysteate <=> L-Glutamate + 3-Sulfopyruvate in the cytosol. L-Cysteate:2-oxoglutarate aminotransferase (EC 2.6.1.1), encoded by BCPNCO_02110 or BCPNCO_09390. KEGG R02433; MetaNetX MNXR95161.
- 2-Oxoglutarate + 3-Sulfinoalanine <=> L-Glutamate + 3-Sulfinopyruvate in the cytosol. 3-Sulfino-L-alanine:2-oxoglutarate aminotransferase (EC 2.6.1.1), encoded by BCPNCO_02110 or BCPNCO_09390. KEGG R02619; MetaNetX MNXR107620.
- 2-Oxoglutarate + (2S,4R)-2-amino-4-hydroxypentanedioate <=> L-Glutamate + (2R)-2-hydroxy-4-oxopentanedioate in the cytosol. L-erythro-4-Hydroxyglutamate:2-oxoglutarate aminotransferase (EC 2.6.1.1), encoded by BCPNCO_02110 or BCPNCO_09390.
- L-Alanine <=> D-Alanine in the cytosol. alanine racemase (EC 5.1.1.10, 5.1.1.1), encoded by BCPNCO_02700. KEGG R00401; MetaNetX MNXR95693.
- H+ + Phosphoenolpyruvate + GDP => Pyruvate + GTP in the cytosol. GTP:pyruvate 2-O-phosphotransferase (EC 2.7.1.40), encoded by BCPNCO_02830 or BCPNCO_05470. KEGG R00430; MetaNetX MNXR100460.
- H+ + Phosphoenolpyruvate + CDP => Pyruvate + CTP in the cytosol. CTP:pyruvate 2-O-phosphotransferase (EC 2.7.1.40), encoded by BCPNCO_02830 or BCPNCO_05470. KEGG R00572; MetaNetX MNXR103373.
- H+ + UDP + Phosphoenolpyruvate => Pyruvate + UTP in the cytosol. UTP:pyruvate 2-O-phosphotransferase (EC 2.7.1.40), encoded by BCPNCO_02830 or BCPNCO_05470. KEGG R00659; MetaNetX MNXR103372.
- H+ + Phosphoenolpyruvate + IDP => Pyruvate + ITP in the cytosol. ITP:pyruvate 2-O-phosphotransferase (EC 2.7.1.40), encoded by BCPNCO_02830 or BCPNCO_05470. KEGG R00724; MetaNetX MNXR103374.
- H+ + Phosphoenolpyruvate + dADP => Pyruvate + dATP in the cytosol. dATP:pyruvate 2-O-phosphotransferase (EC 2.7.1.40), encoded by BCPNCO_02830 or BCPNCO_05470. KEGG R01138; MetaNetX MNXR97145.
- H+ + Phosphoenolpyruvate + dGDP => Pyruvate + dGTP in the cytosol. dGTP:pyruvate 2-O-phosphotransferase (EC 2.7.1.40), encoded by BCPNCO_02830 or BCPNCO_05470. KEGG R01858; MetaNetX MNXR95613.
- H+ + Phosphoenolpyruvate + NDP => Pyruvate + NTP in the cytosol. NTP:pyruvate O2-phosphotransferase (EC 2.7.1.40), encoded by BCPNCO_02830 or BCPNCO_05470. KEGG R02320; MetaNetX MNXR107441.

Subsystem: anaerobic energy metabolism (invertebrates, cytosol)